Sulfur cycle - Legionella cherrii
KEGG pathway lcj01320
Organism: Legionella cherrii (Prokaryotes > Bacteria > other Gammaproteobacteria > Legionella)
Projected from a reference pathway through KEGG orthologs, so not all of it need apply to this organism.
Class: Pathway map

Sulfur is one of the six most common chemical elements CHNOPS that constitute living organisms. This map shows a biogeochemical cycle of sulfur compounds and how different microorganisms are responsible for chemical transformations under different environments including atmospheric, hydrospheric and lithospheric environments. Details of chemical reactions and responsible enzymes are shown in map00920 for Sulfur metabolism. Here chemical transformations are represented by KEGG modules, including sulfur reduction from elemental sulfur to hydrogen sulfide by sulfur-reducing bacteria and archaea, sulfide oxidation from hydrogen sulfide to elemental sulfur by sulfur-oxidizing phototrophs, sulfur oxidataion from thiosulfate to sulfate by sulfur-oxidizing chemotrophs, dissimilatory sulfate reduction by sulfate-reducing bacteria and archaea, and assimilatory sulfate reduction by both prokaryotes and eukaryotes excluding animals.

Reactions:
* Hydrogen sulfide => L-Cysteine. O-Acetyl-L-serine + Hydrogen sulfide <=> L-Cysteine + Acetate (R00897, EC 2.5.1.47). Catalysed by cysteine synthase: cysK (NCTC11976_00733).
